Riboflavin metabolism in Clostridioides difficile 630
Subsystem of 272563.120 (emmamglass/PATHGENN), a genome-scale metabolic model of Clostridioides difficile 630. It holds 10 reactions and 15 genes.
The model file names no subsystems; reactions are grouped by the subsystem or pathway that their identifiers have in BiGG, VMH, KEGG or MetaCyc, so a group may be only a fragment of its pathway.
Identifiers like bso:BSNT_06749 are KEGG genes, often of other species, which seem to stand in for this genome's matching genes.

reaction | equation | compartment | EC | gene rule | PMID
rxn31834_c: 5-amino-6-(5-phosphoribitylamino)uracil phosphatase | 5-Amino-6--5-phosphoribitylaminouracil + H2O -> 4--1-D-Ribitylamino-5-aminouracil + Phosphate | cytosol | 3.1.3.-, 3.1.3.104 | bso:BSNT_06749 or vhl:BME96_15615 or bha:BH0497 or erm:EYR00_04730 or ebm:SG0102_09960 or fpd:CTM68_09610 | -
rxn32021_c: 5-amino-6-(D-ribitylamino)uracil butanedionetransferase | 3-4-dihydroxy-2-butanone4-phosphate + 4--1-D-Ribitylamino-5-aminouracil -> 6-7-Dimethyl-8--1-D-ribityllumazine + 2 H2O + Phosphate + H+ | cytosol | 2.5.1.78 | cdf:CD630_16970 | -
rxn32591_c: 6,7-Dimethyl-8-(1-D-ribityl)lumazine:6,7-dimethyl-8-(1-D-ribityl) | H+ + 2 6-7-Dimethyl-8--1-D-ribityllumazine -> Riboflavin + 4--1-D-Ribitylamino-5-aminouracil | cytosol | 2.5.1.9 | cdf:CD630_16990 | -
rxn32424_c: ATP:riboflavin 5'-phosphotransferase | Riboflavin + ATP <-> ADP + FMN | cytosol | 2.7.1.26 | fpla:A4U99_08190 or fsa:C5Q98_01020 or cdf:CD630_13150 or sbr:SY1_23010 | -
rxn33129_c: ATP:FMN adenylyltransferase | ATP + FMN -> PPi + FAD | cytosol | 2.7.7.2 | fpla:A4U99_08190 or fsa:C5Q98_01020 or cdf:CD630_13150 or sbr:SY1_23010 | -
rxn38689_c: Fmn Hydrolase | H2O + FMN -> Phosphate + H+ + Riboflavin | cytosol | 3.1.3.-, 3.1.3.102, 3.1.3.2 | erm:EYR00_04730 or ebm:SG0102_09960 | -
rxn33143_c: 5-Amino-6-(5-Phosphoribitylamino)Uracil:Nadp+ 1'-Oxidoreductase | NADP + 5-Amino-6--5-phosphoribitylaminouracil <-> NADPH + H+ + 5-Amino-6--5-phosphoribosylaminouracil | cytosol | 1.1.1.193 | cdf:CD630_17000 | -
rxn32814_c: 3,4-Dihydroxy-2-butanone 4-phosphate synthase | D-Ribulose5-phosphate -> Formate + H+ + 3-4-dihydroxy-2-butanone4-phosphate | cytosol | 4.1.99.12 | cdf:CD630_16980 | -
rxn32287_c: GTP 7,8-8,9-dihydrolase (diphosphate-forming) | 3 H2O + GTP -> PPi + Formate + 3 H+ + 2,5-Diamino-6-(5'-phosphoribosylamino)-4-pyrimidineone | cytosol | 3.5.4.25 | cdf:CD630_16980 or arn:CGK93_10245 | -
rxn32932_c: 2,5-Diamino-6-hydroxy-4-(5-phosphoribosylamino)-pyrimidine 2-aminohydrolase | 2,5-Diamino-6-(5'-phosphoribosylamino)-4-pyrimidineone + H2O + H+ -> 5-Amino-6--5-phosphoribosylaminouracil + NH3 | cytosol | 3.5.4.26 | cdf:CD630_17000 | -

Genes: bso:BSNT_06749, vhl:BME96_15615, bha:BH0497, erm:EYR00_04730, ebm:SG0102_09960, fpd:CTM68_09610, cdf:CD630_16970, fpla:A4U99_08190, fsa:C5Q98_01020, cdf:CD630_13150, sbr:SY1_23010, cdf:CD630_17000, cdf:CD630_16990, cdf:CD630_16980, arn:CGK93_10245